UO_31 (SysBioChalmers/EnzymeConstrained_humanModels), a genome-scale metabolic model of Homo sapiens: subsystems with one or two reactions

Nitrogen metabolism
- CO2 + H2O <-> carbonate in the extracellular. HMR_5407 (EC 4.2.1.1), encoded by CA12 or CA2 or NAE1 or CA5B or CA13. PMID 10938543, 11493685, 12713833, 12747791, 14640555, 17259996, 17504134, 17826101, 7011879, 7672338.

Fatty acid desaturation (odd-chain)
- H+ + heptadecanoyl-CoA + NADPH + O2 -> (10Z)-heptadecenoyl-CoA + 2 H2O + NADP+ in the cytosol. Stearoyl Coenzyme A 9-Desaturase (EC 1.14.19.1), encoded by SCD or SCD5.
- H+ + heptadecanoyl-CoA + NADPH + O2 -> 9-heptadecenoyl-CoA + 2 H2O + NADP+ in the cytosol. Stearoyl Coenzyme A 9-Desaturase (EC 1.14.19.1), encoded by SCD or SCD5.

Lipoic acid metabolism
- H+ + lipoic acid + NADH <-> dihydrolipoate + NAD+ in the cytosol. Dihydrolipoyl Dehydrogenase (EC 1.8.1.4), encoded by DLD.

Beta oxidation of odd-chain fatty acids (peroxisomal)
- 10 CoA + 10 H2O + 10 NAD+ + 10 O2 + tricosanoyl-CoA -> 10 acetyl-CoA + 10 H+ + 10 H2O2 + 10 NADH + propanoyl-CoA in the peroxisome. HMR 3056, no gene assigned. PMID 16756494.

Heme synthesis
- 3 O2 + 2 protoporphyrinogen IX -> 6 H2O + 2 protoporphyrin in the mitochondria. Protoporphyrinogen Oxidase, Mitochondrial (EC 1.3.3.4), encoded by PPOX. PMID 8771201.
- Fe2+ + protoporphyrin -> 2 H+ + heme in the mitochondria. Ferrochelatase, Mitochondrial (EC 4.99.1.1), encoded by FECH. PMID 7983009.

Heme degradation
- 5 H+ + heme + 3 NADPH + 3 O2 -> biliverdin + CO + Fe2+ + 3 H2O + 3 NADP+ in the cytosol. Heme Oxygenase 1 (EC 1.14.99.3), encoded by HMOX1 or HMOX2. PMID 16356137.
- bilirubin + UDP-glucuronate <-> bilirubin-monoglucuronoside + UDP in the cytosol. UDP-Glucuronosyltransferase 1-10 Precursor, Cytosol, no gene assigned. PMID 21749716.

Phenylalanine metabolism
- AKG + phenylalanine <-> glutamate + phenylpyruvate in the mitochondria. Phenylalanine Transaminase, Mitochondrial (EC 2.6.1.58), encoded by GOT2.

Urea cycle
- 2 ATP + CO2 + H2O + NH4+ -> 2 ADP + carbamoyl-phosphate + 3 H+ + Pi in the mitochondria. Carbon-Dioxide:Ammonia Ligase (ADP-Forming, Carbamate-Phosphorylating) (EC 6.3.4.16), encoded by CPS1. PMID 15897806, 175068, 2893372, 3886433, 4347313, 7248316.

Vitamin B2 metabolism
- FAD + H2O -> AMP + 2 H+ + FMN in the extracellular. FAD Diphosphatase (EC 3.6.1.18, 3.6.1.9), encoded by ENPP1.

Peptide metabolism
- 2 H2O + Glycyl-Histidyl-Asparagine <-> asparagine + glycine + histidine in the cytosol. Metabolism (Formation/Degradation) of GlyHisAsn, no gene assigned.
- 2 H2O + Tryptophanyl-Isoleucyl-Tryptophan <-> isoleucine + 2 tryptophan in the cytosol. Metabolism (Formation/Degradation) of TrpIleTrp, no gene assigned.

CoA synthesis
- ATP + cysteine + D-4-phosphopantothenate -> (R)-4-phosphopantothenoyl-cysteine + AMP + H+ + PPi in the cytosol. Phosphopantothenate-Cysteine Ligase (EC 3.1.3.4), encoded by PPCS.

Xenobiotics metabolism
- lovastatin-hydroxyacid form [extracellular] <-> lovastatin-hydroxyacid form [boundary]. EX_lvstacid(e), no gene assigned.